Model Exported from COBRA Toolbox (emilpaulitz/PCM): Water-water cycle
Organism: an organism or community that the file does not name
8 reactions and 49 genes.

reaction | equation | compartment | EC | gene rule | PMID
NADH:monodehydroascorbate oxidoreductase | NADH + H+, proton + 2 Monodehydroascorbate → NAD+ + 2 Ascorbate | chloroplast | 1.6.5.4 | LOC120068324 | -
L-ascorbate:hydrogen-peroxide oxidoreductase | Hydrogen peroxide + Ascorbate → 2 H2O, water + Dehydroascorbate | chloroplast | 1.11.1.11 | LOC120076694 | -
photosystem II | 2 H2O, water [chloroplast] + 4 H+, proton [chloroplast] + 4 Photon [chloroplast] + 2 Plastoquinone-9 [chloroplast] → O2, oxygen [chloroplast] + 2 Plastoquinol-9 [chloroplast] + 4 H+, proton [thylakoidLumen] | several | 1.10.3.9 | ((lcl_NC_052360.1_prot_XP_038906467.1_1393 or psbA_GeneID:65339988_photosystem_II_protein_D1) and psbK_GeneID:65339993_photosystem_II_protein_K and psbI_GeneID:65339994_photosystem_II_protein_I and psbM_GeneID:65340008_photosystem_II_protein_M and (lcl_NC_052354.1_prot_XP_038889216.1_574 or lcl_NC_052358.1_prot_XP_038902452.1_1732 or psbD_GeneID:65340013_photosystem_II_protein_D2) and psbC_GeneID:65340014_photosystem_II_CP43_chlorophyll_apoprotein and psbZ_GeneID:65340016_photosystem_II_protein_Z and psbJ_GeneID:65340041_photosystem_II_protein_J and psbL_GeneID:65340042_photosystem_II_protein_L and psbF_GeneID:65340043_photosystem_II_cytochrome_b559_beta_subunit and psbE_GeneID:65340044_photosystem_II_cytochrome_b559_alpha_subunit and psbB_GeneID:65340055_photosystem_II_CP47_chlorophyll_apoprotein and psbT_GeneID:65340056_photosystem_II_protein_T and psbN_GeneID:65340057_photosystem_II_protein_N and psbH_GeneID:65340058_photosystem_II_phosphoprotein and lcl_NC_052349.1_prot_XP_038897000.1_3062 and At1g44575 and At1g67740 and At1g79040 and At2g06520 and At2g30570 and At3g21055 and lcl_NC_052351.1_prot_XP_038882154.1_1930 and At4g05180) or ((lcl_NC_052360.1_prot_XP_038906467.1_1393 or psbA_GeneID:65339988_photosystem_II_protein_D1) and psbK_GeneID:65339993_photosystem_II_protein_K and psbI_GeneID:65339994_photosystem_II_protein_I and psbM_GeneID:65340008_photosystem_II_protein_M and (lcl_NC_052354.1_prot_XP_038889216.1_574 or lcl_NC_052358.1_prot_XP_038902452.1_1732 or psbD_GeneID:65340013_photosystem_II_protein_D2) and psbC_GeneID:65340014_photosystem_II_CP43_chlorophyll_apoprotein and psbZ_GeneID:65340016_photosystem_II_protein_Z and psbJ_GeneID:65340041_photosystem_II_protein_J and psbL_GeneID:65340042_photosystem_II_protein_L and psbF_GeneID:65340043_photosystem_II_cytochrome_b559_beta_subunit and psbE_GeneID:65340044_photosystem_II_cytochrome_b559_alpha_subunit and psbB_GeneID:65340055_photosystem_II_CP47_chlorophyll_apoprotein and psbT_GeneID:65340056_photosystem_II_protein_T and psbN_GeneID:65340057_photosystem_II_protein_N and psbH_GeneID:65340058_photosystem_II_phosphoprotein and lcl_NC_052349.1_prot_XP_038897000.1_3062 and At1g44575 and At1g67740 and At1g79040 and At2g06520 and At2g30570 and At3g21055 and lcl_NC_052351.1_prot_XP_038882154.1_1930 and At4g21280) or ((lcl_NC_052360.1_prot_XP_038906467.1_1393 or psbA_GeneID:65339988_photosystem_II_protein_D1) and psbK_GeneID:65339993_photosystem_II_protein_K and psbI_GeneID:65339994_photosystem_II_protein_I and psbM_GeneID:65340008_photosystem_II_protein_M and (lcl_NC_052354.1_prot_XP_038889216.1_574 or lcl_NC_052358.1_prot_XP_038902452.1_1732 or psbD_GeneID:65340013_photosystem_II_protein_D2) and psbC_GeneID:65340014_photosystem_II_CP43_chlorophyll_apoprotein and psbZ_GeneID:65340016_photosystem_II_protein_Z and psbJ_GeneID:65340041_photosystem_II_protein_J and psbL_GeneID:65340042_photosystem_II_protein_L and psbF_GeneID:65340043_photosystem_II_cytochrome_b559_beta_subunit and psbE_GeneID:65340044_photosystem_II_cytochrome_b559_alpha_subunit and psbB_GeneID:65340055_photosystem_II_CP47_chlorophyll_apoprotein and psbT_GeneID:65340056_photosystem_II_protein_T and psbN_GeneID:65340057_photosystem_II_protein_N and psbH_GeneID:65340058_photosystem_II_phosphoprotein and lcl_NC_052349.1_prot_XP_038897000.1_3062 and At1g44575 and At1g67740 and At1g79040 and At2g06520 and At2g30570 and At3g21055 and At4g05180 and At5g66570) or ((lcl_NC_052360.1_prot_XP_038906467.1_1393 or psbA_GeneID:65339988_photosystem_II_protein_D1) and psbK_GeneID:65339993_photosystem_II_protein_K and psbI_GeneID:65339994_photosystem_II_protein_I and psbM_GeneID:65340008_photosystem_II_protein_M and (lcl_NC_052354.1_prot_XP_038889216.1_574 or lcl_NC_052358.1_prot_XP_038902452.1_1732 or psbD_GeneID:65340013_photosystem_II_protein_D2) and psbC_GeneID:65340014_photosystem_II_CP43_chlorophyll_apoprotein and psbZ_GeneID:65340016_photosystem_II_protein_Z and psbJ_GeneID:65340041_photosystem_II_protein_J and psbL_GeneID:65340042_photosystem_II_protein_L and psbF_GeneID:65340043_photosystem_II_cytochrome_b559_beta_subunit and psbE_GeneID:65340044_photosystem_II_cytochrome_b559_alpha_subunit and psbB_GeneID:65340055_photosystem_II_CP47_chlorophyll_apoprotein and psbT_GeneID:65340056_photosystem_II_protein_T and psbN_GeneID:65340057_photosystem_II_protein_N and psbH_GeneID:65340058_photosystem_II_phosphoprotein and lcl_NC_052349.1_prot_XP_038897000.1_3062 and At1g44575 and At1g67740 and At1g79040 and At2g06520 and At2g30570 and At3g21055 and At4g21280 and At5g66570) | -
superoxide:superoxide oxidoreductase | 2 H+, proton + 2 Superoxide ⇌ O2, oxygen + Hydrogen peroxide | chloroplast | 1.15.1.1 | LOC120088776 | -
Mehler reaction, oxygen reduction from PSI | O2, oxygen + Reduced ferredoxin → Oxidized ferredoxin + Superoxide | chloroplast | 1.97.1.12 | (psaB_GeneID:65340020_photosystem_I_P700_apoprotein_A2 and psaA_GeneID:65340021_photosystem_I_P700_apoprotein_A1 and psaI_GeneID:65340037_photosystem_I_subunit_VIII and psaJ_GeneID:65340049_photosystem_I_subunit_IX and psaC_GeneID:65340092_photosystem_I_subunit_VII and lcl_NC_052349.1_prot_XP_038876164.1_824 and At1g08380 and At1g30380 and At1g31330 and lcl_NC_052349.1_prot_XP_038902740.1_3415 and At1g55670 and At2g20260 and At2g46820 and At4g12800 and At5g64040) or (psaB_GeneID:65340020_photosystem_I_P700_apoprotein_A2 and psaA_GeneID:65340021_photosystem_I_P700_apoprotein_A1 and psaI_GeneID:65340037_photosystem_I_subunit_VIII and psaJ_GeneID:65340049_photosystem_I_subunit_IX and psaC_GeneID:65340092_photosystem_I_subunit_VII and lcl_NC_052349.1_prot_XP_038876164.1_824 and At1g08380 and At1g30380 and At1g31330 and At1g55670 and At2g20260 and At2g46820 and At3g16140 and At4g12800 and At5g64040) or (psaB_GeneID:65340020_photosystem_I_P700_apoprotein_A2 and psaA_GeneID:65340021_photosystem_I_P700_apoprotein_A1 and psaI_GeneID:65340037_photosystem_I_subunit_VIII and psaJ_GeneID:65340049_photosystem_I_subunit_IX and psaC_GeneID:65340092_photosystem_I_subunit_VII and lcl_NC_052349.1_prot_XP_038876164.1_824 and At1g08380 and At1g30380 and At1g31330 and lcl_NC_052349.1_prot_XP_038902740.1_3415 and At1g55670 and At2g46820 and At4g12800 and At4g28750 and At5g64040) or (psaB_GeneID:65340020_photosystem_I_P700_apoprotein_A2 and psaA_GeneID:65340021_photosystem_I_P700_apoprotein_A1 and psaI_GeneID:65340037_photosystem_I_subunit_VIII and psaJ_GeneID:65340049_photosystem_I_subunit_IX and psaC_GeneID:65340092_photosystem_I_subunit_VII and At1g08380 and At1g30380 and At1g31330 and lcl_NC_052349.1_prot_XP_038902740.1_3415 and At1g55670 and At2g20260 and At2g46820 and lcl_NC_052349.1_prot_XP_038876164.1_824 and At4g12800 and At5g64040) or (psaB_GeneID:65340020_photosystem_I_P700_apoprotein_A2 and psaA_GeneID:65340021_photosystem_I_P700_apoprotein_A1 and psaI_GeneID:65340037_photosystem_I_subunit_VIII and psaJ_GeneID:65340049_photosystem_I_subunit_IX and psaC_GeneID:65340092_photosystem_I_subunit_VII and lcl_NC_052349.1_prot_XP_038876164.1_824 and At1g08380 and At1g30380 and At1g31330 and At1g55670 and At2g46820 and At3g16140 and At4g12800 and At4g28750 and At5g64040) or (psaB_GeneID:65340020_photosystem_I_P700_apoprotein_A2 and psaA_GeneID:65340021_photosystem_I_P700_apoprotein_A1 and psaI_GeneID:65340037_photosystem_I_subunit_VIII and psaJ_GeneID:65340049_photosystem_I_subunit_IX and psaC_GeneID:65340092_photosystem_I_subunit_VII and At1g08380 and At1g30380 and At1g31330 and At1g55670 and At2g20260 and At2g46820 and At3g16140 and lcl_NC_052349.1_prot_XP_038876164.1_824 and At4g12800 and At5g64040) or (psaB_GeneID:65340020_photosystem_I_P700_apoprotein_A2 and psaA_GeneID:65340021_photosystem_I_P700_apoprotein_A1 and psaI_GeneID:65340037_photosystem_I_subunit_VIII and psaJ_GeneID:65340049_photosystem_I_subunit_IX and psaC_GeneID:65340092_photosystem_I_subunit_VII and At1g08380 and At1g30380 and At1g31330 and lcl_NC_052349.1_prot_XP_038902740.1_3415 and At1g55670 and At2g46820 and lcl_NC_052349.1_prot_XP_038876164.1_824 and At4g12800 and At4g28750 and At5g64040) or (psaB_GeneID:65340020_photosystem_I_P700_apoprotein_A2 and psaA_GeneID:65340021_photosystem_I_P700_apoprotein_A1 and psaI_GeneID:65340037_photosystem_I_subunit_VIII and psaJ_GeneID:65340049_photosystem_I_subunit_IX and psaC_GeneID:65340092_photosystem_I_subunit_VII and At1g08380 and At1g30380 and At1g31330 and At1g55670 and At2g46820 and At3g16140 and lcl_NC_052349.1_prot_XP_038876164.1_824 and At4g12800 and At4g28750 and At5g64040) | -
photosystem I | Oxidized ferredoxin + Photon + Reduced plastocyanin → Reduced ferredoxin + Oxidized plastocyanin | chloroplast | 1.97.1.12 | (psaB_GeneID:65340020_photosystem_I_P700_apoprotein_A2 and psaA_GeneID:65340021_photosystem_I_P700_apoprotein_A1 and psaI_GeneID:65340037_photosystem_I_subunit_VIII and psaJ_GeneID:65340049_photosystem_I_subunit_IX and psaC_GeneID:65340092_photosystem_I_subunit_VII and lcl_NC_052349.1_prot_XP_038876164.1_824 and At1g08380 and At1g30380 and At1g31330 and lcl_NC_052349.1_prot_XP_038902740.1_3415 and At1g55670 and At2g20260 and At2g46820 and At4g12800 and At5g64040) or (psaB_GeneID:65340020_photosystem_I_P700_apoprotein_A2 and psaA_GeneID:65340021_photosystem_I_P700_apoprotein_A1 and psaI_GeneID:65340037_photosystem_I_subunit_VIII and psaJ_GeneID:65340049_photosystem_I_subunit_IX and psaC_GeneID:65340092_photosystem_I_subunit_VII and lcl_NC_052349.1_prot_XP_038876164.1_824 and At1g08380 and At1g30380 and At1g31330 and At1g55670 and At2g20260 and At2g46820 and At3g16140 and At4g12800 and At5g64040) or (psaB_GeneID:65340020_photosystem_I_P700_apoprotein_A2 and psaA_GeneID:65340021_photosystem_I_P700_apoprotein_A1 and psaI_GeneID:65340037_photosystem_I_subunit_VIII and psaJ_GeneID:65340049_photosystem_I_subunit_IX and psaC_GeneID:65340092_photosystem_I_subunit_VII and lcl_NC_052349.1_prot_XP_038876164.1_824 and At1g08380 and At1g30380 and At1g31330 and lcl_NC_052349.1_prot_XP_038902740.1_3415 and At1g55670 and At2g46820 and At4g12800 and At4g28750 and At5g64040) or (psaB_GeneID:65340020_photosystem_I_P700_apoprotein_A2 and psaA_GeneID:65340021_photosystem_I_P700_apoprotein_A1 and psaI_GeneID:65340037_photosystem_I_subunit_VIII and psaJ_GeneID:65340049_photosystem_I_subunit_IX and psaC_GeneID:65340092_photosystem_I_subunit_VII and At1g08380 and At1g30380 and At1g31330 and lcl_NC_052349.1_prot_XP_038902740.1_3415 and At1g55670 and At2g20260 and At2g46820 and lcl_NC_052349.1_prot_XP_038876164.1_824 and At4g12800 and At5g64040) or (psaB_GeneID:65340020_photosystem_I_P700_apoprotein_A2 and psaA_GeneID:65340021_photosystem_I_P700_apoprotein_A1 and psaI_GeneID:65340037_photosystem_I_subunit_VIII and psaJ_GeneID:65340049_photosystem_I_subunit_IX and psaC_GeneID:65340092_photosystem_I_subunit_VII and lcl_NC_052349.1_prot_XP_038876164.1_824 and At1g08380 and At1g30380 and At1g31330 and At1g55670 and At2g46820 and At3g16140 and At4g12800 and At4g28750 and At5g64040) or (psaB_GeneID:65340020_photosystem_I_P700_apoprotein_A2 and psaA_GeneID:65340021_photosystem_I_P700_apoprotein_A1 and psaI_GeneID:65340037_photosystem_I_subunit_VIII and psaJ_GeneID:65340049_photosystem_I_subunit_IX and psaC_GeneID:65340092_photosystem_I_subunit_VII and At1g08380 and At1g30380 and At1g31330 and At1g55670 and At2g20260 and At2g46820 and At3g16140 and lcl_NC_052349.1_prot_XP_038876164.1_824 and At4g12800 and At5g64040) or (psaB_GeneID:65340020_photosystem_I_P700_apoprotein_A2 and psaA_GeneID:65340021_photosystem_I_P700_apoprotein_A1 and psaI_GeneID:65340037_photosystem_I_subunit_VIII and psaJ_GeneID:65340049_photosystem_I_subunit_IX and psaC_GeneID:65340092_photosystem_I_subunit_VII and At1g08380 and At1g30380 and At1g31330 and lcl_NC_052349.1_prot_XP_038902740.1_3415 and At1g55670 and At2g46820 and lcl_NC_052349.1_prot_XP_038876164.1_824 and At4g12800 and At4g28750 and At5g64040) or (psaB_GeneID:65340020_photosystem_I_P700_apoprotein_A2 and psaA_GeneID:65340021_photosystem_I_P700_apoprotein_A1 and psaI_GeneID:65340037_photosystem_I_subunit_VIII and psaJ_GeneID:65340049_photosystem_I_subunit_IX and psaC_GeneID:65340092_photosystem_I_subunit_VII and At1g08380 and At1g30380 and At1g31330 and At1g55670 and At2g46820 and At3g16140 and lcl_NC_052349.1_prot_XP_038876164.1_824 and At4g12800 and At4g28750 and At5g64040) | -
rxn02280 | 2 Monodehydroascorbate ⇌ Ascorbate + Dehydroascorbate | chloroplast | 1.11.1.11 | LOC120076694 | -
L-ascorbate peroxidase | Hydrogen peroxide + 2 Ascorbate → 2 H2O, water + 2 Monodehydroascorbate | chloroplast | 1.11.1.11 | LOC120076694 | -

Genes: LOC120068324, LOC120088776, LOC120076694, psaB_GeneID:65340020_photosystem_I_P700_apoprotein_A2, psaA_GeneID:65340021_photosystem_I_P700_apoprotein_A1, psaI_GeneID:65340037_photosystem_I_subunit_VIII, psaJ_GeneID:65340049_photosystem_I_subunit_IX, psaC_GeneID:65340092_photosystem_I_subunit_VII, lcl_NC_052349.1_prot_XP_038876164.1_824, At1g08380, At1g30380, At1g31330, lcl_NC_052349.1_prot_XP_038902740.1_3415, At1g55670, At2g20260, At2g46820, At4g12800, At5g64040, At3g16140, At4g28750, lcl_NC_052360.1_prot_XP_038906467.1_1393, psbA_GeneID:65339988_photosystem_II_protein_D1, psbK_GeneID:65339993_photosystem_II_protein_K, psbI_GeneID:65339994_photosystem_II_protein_I, psbM_GeneID:65340008_photosystem_II_protein_M, lcl_NC_052354.1_prot_XP_038889216.1_574, lcl_NC_052358.1_prot_XP_038902452.1_1732, psbD_GeneID:65340013_photosystem_II_protein_D2, psbC_GeneID:65340014_photosystem_II_CP43_chlorophyll_apoprotein, psbZ_GeneID:65340016_photosystem_II_protein_Z, psbJ_GeneID:65340041_photosystem_II_protein_J, psbL_GeneID:65340042_photosystem_II_protein_L, psbF_GeneID:65340043_photosystem_II_cytochrome_b559_beta_subunit, psbE_GeneID:65340044_photosystem_II_cytochrome_b559_alpha_subunit, psbB_GeneID:65340055_photosystem_II_CP47_chlorophyll_apoprotein, psbT_GeneID:65340056_photosystem_II_protein_T, psbN_GeneID:65340057_photosystem_II_protein_N, psbH_GeneID:65340058_photosystem_II_phosphoprotein, lcl_NC_052349.1_prot_XP_038897000.1_3062, At1g44575, At1g67740, At1g79040, At2g06520, At2g30570, At3g21055, lcl_NC_052351.1_prot_XP_038882154.1_1930, At4g05180, At4g21280, At5g66570